Cyanoamino acid metabolism in Hydrogenobaculum sp. SN
Subsystem of Path2Models BMID000000140431, a genome-scale metabolic model of Hydrogenobaculum sp. SN. It holds 3 reactions and 2 genes.
The model assigns no subsystems; reactions are grouped by the KEGG pathway of their KEGG reaction, so a group may be only a fragment of its pathway. Arrows are two-way because the pipeline did not curate directions.

1. 5,10-Methylenetetrahydrofolate:glycine hydroxymethyltransferase (MNXR2619_i), EC 2.1.2.1
   (6R)-5,10-methylenetetrahydrofolate + H2O + glycine <=> L-serine + (6S)-5,6,7,8-tetrahydrofolate  (intracellular)
   Genes: HydSN_0498

2. L-aspartate:ammonia ligase (AMP-forming) (MNXR844_i), EC 6.3.1.1, 6.3.5.4
   H(+) + diphosphate(3-) + AMP + L-asparagine zwitterion <=> NH4(+) + ATP + L-aspartate(1-)  (intracellular)
   Genes: HydSN_1621

3. L-Asparagine amidohydrolase (MNXR842_i), EC 3.5.1.1, 3.5.1.38, 3.5.5.4
   NH4(+) + L-aspartate(1-) <=> L-asparagine zwitterion + H2O  (intracellular)
   Genes: HydSN_1621

Genes: HydSN_0498, HydSN_1621